GCF_000311745_Av (hariszaf/metabolic_toy_model): Pyrimidine metabolism
Organism: an organism or community that the file does not name
19 reactions and 6 genes.
The model file names no subsystems; reactions are grouped by the subsystem or pathway that their identifiers have in BiGG, VMH, KEGG or MetaCyc, so a group may be only a fragment of its pathway.

1. DATP:uridine 5'-phosphotransferase, EC 2.7.1.48
   DATP + Uridine → DADP + H+ + UMP  (cytosol)
   Genes: NZ_HE978531_1_424
   KEGG R01549; MetaNetX MNXR97177

2. DCMP deaminase, EC 3.5.4.12
   DCMP + H2O + H+ → DUMP + Ammonium  (cytosol)
   Genes: NZ_HE978531_1_1026
   Rhea 22924, 22925; KEGG R01663; MetaNetX MNXR97185

3. DCTP:uridine 5'-phosphotransferase, EC 2.7.1.48
   DCTP + Uridine → DCDP + H+ + UMP  (cytosol)
   Genes: NZ_HE978531_1_424
   KEGG R02327; MetaNetX MNXR97206

4. DGTP:uridine 5'-phosphotransferase, EC 2.7.1.48
   DGTP + Uridine → DGDP + H+ + UMP  (cytosol)
   Genes: NZ_HE978531_1_424
   KEGG R01880; MetaNetX MNXR97351

5. Dihydropyrimidinase, EC 3.5.2.2
   5,6-dihydrouracil + H2O → N-Carbamoyl-beta-alanine + H+  (cytosol)
   Genes: NZ_HE978532_1_379
   Rhea 16121, 16122; KEGG R02269; MetaNetX MNXR97432

6. Beta-ureidopropionase, EC 3.5.1.6
   N-Carbamoyl-beta-alanine + H2O + 2 H+ → Beta-Alanine + CO2 + Ammonium  (cytosol)
   Rhea 11184, 11185; KEGG R00905; MetaNetX MNXR96347

7. DTTP:uridine 5'-phosphotransferase, EC 2.7.1.48
   DTTP + Uridine → DTDP + H+ + UMP  (cytosol)
   Genes: NZ_HE978531_1_424
   KEGG R02097; MetaNetX MNXR97811

8. DUTP:uridine 5'-phosphotransferase, EC 2.7.1.48
   DUTP + Uridine → DUDP + H+ + UMP  (cytosol)
   Genes: NZ_HE978531_1_424
   KEGG R02332; MetaNetX MNXR97823

9. DUTP:cytidine 5'-phosphotransferase, EC 2.7.1.48
   Cytidine + DUTP ⇌ CMP + DUDP + H+  (cytosol)
   Genes: NZ_HE978531_1_424
   KEGG R02372; MetaNetX MNXR97821

10. Pyrimidine-nucleoside phosphorylase (cytosine), EC 2.4.2.2
   Cytosine + Alpha-D-Ribose 1-phosphate ⇌ Cytidine + Phosphate  (cytosol)
   Genes: NZ_HE978532_1_368
   KEGG R02296; MetaNetX MNXR103376

11. DATP:cytidine 5'-phosphotransferase, EC 2.7.1.48
   Cytidine + DATP → CMP + DADP + H+  (cytosol)
   Genes: NZ_HE978531_1_424
   KEGG R01548; MetaNetX MNXR97172

12. DCTP:cytidine 5'-phosphotransferase, EC 2.7.1.48
   Cytidine + DCTP → CMP + DCDP + H+  (cytosol)
   Genes: NZ_HE978531_1_424
   KEGG R02371; MetaNetX MNXR97200

13. DGTP:cytidine 5'-phosphotransferase, EC 2.7.1.48
   Cytidine + DGTP → CMP + DGDP + H+  (cytosol)
   Genes: NZ_HE978531_1_424
   KEGG R02091; MetaNetX MNXR97326

14. DTTP:cytidine 5'-phosphotransferase, EC 2.7.1.48
   Cytidine + DTTP → CMP + DTDP + H+  (cytosol)
   Genes: NZ_HE978531_1_424
   KEGG R02096; MetaNetX MNXR97808

15. ITP:cytidine 5'-phosphotransferase, EC 2.7.1.48
   Cytidine + ITP → CMP + H+ + IDP  (cytosol)
   Genes: NZ_HE978531_1_31 or NZ_HE978531_1_424
   KEGG R00962; MetaNetX MNXR100885

16. Pyruvate kinase(5), EC 2.7.1.40
   H+ + IDP + Phosphoenolpyruvate → ITP + Pyruvate  (cytosol)
   Genes: NZ_HE978531_1_701
   KEGG R00724; MetaNetX MNXR103374

17. Uridine kinase (ITP:Uridine), EC 2.7.1.48
   ITP + Uridine → H+ + IDP + UMP  (cytosol)
   Genes: NZ_HE978531_1_31 or NZ_HE978531_1_424
   KEGG R00970; MetaNetX MNXR105164

18. UTP:cytidine 5'-phosphotransferase, EC 2.7.1.48
   Cytidine + UTP → CMP + H+ + UDP  (cytosol)
   Genes: NZ_HE978531_1_424
   KEGG R00516; MetaNetX MNXR105173

19. UTP:uridine 5'-phosphotransferase, EC 2.7.1.48
   Uridine + UTP → H+ + UDP + UMP  (cytosol)
   Genes: NZ_HE978531_1_424
   KEGG R00967; MetaNetX MNXR105177